HS (PaulineGHG/aucomana): allantoin degradation IV (anaerobic)
Organism: an organism or community that the file does not name
4 reactions and 6 genes.

- (S)-ureidoglycolate + NAD(P)+ -> N-carbamoyl-2-oxoglycine + NAD(P)H + H+ in the cytosol. ureidoglycolate dehydrogenase, encoded by EcHS_A0591.
- carbamate + ATP <-> carbamoyl phosphate + ADP in the cytosol. carbamate kinase, encoded by (EcHS_A0036) or (EcHS_A0595) or (EcHS_A3034) or (EcHS_A0035) or (EcHS_A0383).
- carbamate + 2 H+ -> CO2 + ammonium in the cytosol. cyanase, no gene assigned.
- (S)-ureidoglycolate + NAD+ -> N-carbamoyl-2-oxoglycine + NADH + H+ in the cytosol. ureidoglycolate dehydrogenase, encoded by EcHS_A0591.

Genes: EcHS_A0591, EcHS_A0036, EcHS_A0595, EcHS_A3034, EcHS_A0035, EcHS_A0383